AGORA2 Alistipes nov ERR2221392: Galactose metabolism
Organism: Alistipes nov ERR2221392
4 reactions and 6 genes.

- D-Glucose 1-phosphate + H+ + UTP ⇌ Diphosphate + UDPglucose in the cytosol. UTP-Glucose-1-Phosphate Uridylyltransferase (EC 2.7.7.9), no gene assigned.
- UDPglucose ⇌ UDP-D-galactose(2-) in the cytosol. UDPglucose 4-Epimerase (EC 5.1.3.2), encoded by ERR2221392.contigs.RAST.CDS.2018 or ERR2221392.contigs.RAST.CDS.1698.
- H2O + Lactose → D-Galactose + D-glucose in the cytosol. b-galactosidase (EC 3.2.1.23), encoded by ERR2221392.contigs.RAST.CDS.2541 or ERR2221392.contigs.RAST.CDS.1253 or ERR2221392.contigs.RAST.CDS.2760.
- ATP + D-Galactose → ADP + D-galactopyranose 1-phosphate + H+ in the cytosol. Galactokinase (EC 2.7.1.6), encoded by ERR2221392.contigs.RAST.CDS.2045.

Genes: ERR2221392.contigs.RAST.CDS.2045, ERR2221392.contigs.RAST.CDS.2541, ERR2221392.contigs.RAST.CDS.1253, ERR2221392.contigs.RAST.CDS.2760, ERR2221392.contigs.RAST.CDS.2018, ERR2221392.contigs.RAST.CDS.1698